Terpenoid backbone biosynthesis in Blautia nov ERR1022338
Subsystem of AGORA2 Blautia nov ERR1022338, a genome-scale metabolic model of Blautia nov ERR1022338, version 2.01. It holds 14 reactions and 9 genes.

1. 1-deoxy-D-xylulose 5-phosphate synthase (DXPS), EC 4.1.3.37
   Glyceraldehyde 3-phosphate + H+ + Pyruvate → CO2 + 1-deoxy-D-xylulose 5-phosphate  (cytosol)
   Genes: ERR1022338.contigs.RAST.CDS.990
   MetaNetX MNXR55306

2. 1-deoxy-D-xylulose reductoisomerase, reversible (DXPRIr), EC 1.1.1.267
   1-deoxy-D-xylulose 5-phosphate + H+ + NADPH ⇌ 2-C-methyl-D-erythritol 4-phosphate + NADP+  (cytosol)
   Genes: ERR1022338.contigs.RAST.CDS.900
   MetaNetX MNXR1818

3. 2-C-methyl-D-erythritol 4-phosphate cytidylyltransferase (MEPCT), EC 2.7.7.60
   2-C-methyl-D-erythritol 4-phosphate + CTP + H+ → 4-(cytidine 5-diphospho)-2-C-methyl-D-erythritol + Diphosphate  (cytosol)
   Genes: ERR1022338.contigs.RAST.CDS.2364
   MetaNetX MNXR69431

4. 4-(cytidine 5-diphospho)-2-C-methyl-D-erythritol kinase (CDPMEK), EC 2.7.1.148
   4-(cytidine 5-diphospho)-2-C-methyl-D-erythritol + ATP → 2-phospho-4-(cytidine 5-diphospho)-2-C-methyl-D-erythritol + ADP + H+  (cytosol)
   Genes: ERR1022338.contigs.RAST.CDS.2683
   MetaNetX MNXR1102

5. 2-C-methyl-D-erythritol 2,4-cyclodiphosphate synthase (MECDPS), EC 4.6.1.12
   2-phospho-4-(cytidine 5-diphospho)-2-C-methyl-D-erythritol → 2-C-methyl-D-erythritol 2,4-cyclodiphosphate + CMP  (cytosol)
   Genes: ERR1022338.contigs.RAST.CDS.3051
   MetaNetX MNXR3474

6. 2C-methyl-D-erythritol 2,4 cyclodiphosphate dehydratase (MECDPDH2), EC 1.17.7.1
   2-C-methyl-D-erythritol 2,4-cyclodiphosphate + NADH → 1-hydroxy-2-methyl-2-(E)-butenyl 4-diphosphate + H2O + NAD+  (cytosol)
   Genes: ERR1022338.contigs.RAST.CDS.3399
   MetaNetX MNXR55700

7. 1-hydroxy-2-methyl-2-(E)-butenyl 4-diphosphate reductase (dmpp) (DMPPS), EC 1.17.1.2
   1-hydroxy-2-methyl-2-(E)-butenyl 4-diphosphate + H+ + NADH → Dimethylallyl diphosphate + H2O + NAD+  (cytosol)
   Genes: ERR1022338.contigs.RAST.CDS.1146 or ERR1022338.contigs.RAST.CDS.1147
   MetaNetX MNXR68731

8. 4-hydroxy-3-methylbut-2-enyl diphosphate reductase (NADP), reversible (DMPPS2r), EC 1.17.1.2
   1-hydroxy-2-methyl-2-(E)-butenyl 4-diphosphate + H+ + NADPH ⇌ Dimethylallyl diphosphate + H2O + NADP+  (cytosol)
   Genes: ERR1022338.contigs.RAST.CDS.1147 or ERR1022338.contigs.RAST.CDS.1146
   MetaNetX MNXR71767

9. 1-hydroxy-2-methyl-2-(E)-butenyl 4-diphosphate reductase (ipdp) (IPDPS), EC 1.17.1.2
   1-hydroxy-2-methyl-2-(E)-butenyl 4-diphosphate + H+ + NADH → H2O + Isopentenyl diphosphate + NAD+  (cytosol)
   Genes: ERR1022338.contigs.RAST.CDS.1146 or ERR1022338.contigs.RAST.CDS.1147
   MetaNetX MNXR55660

10. geranylgeranyltranstransferase (GGTT), EC 2.5.1.81
   2-trans,6-trans,10-trans-geranylgeranyl diphosphate(3-) + Isopentenyl diphosphate → all-trans-Pentaprenyl diphosphate + Diphosphate  (cytosol)
   Genes: ERR1022338.contigs.RAST.CDS.2229
   MetaNetX MNXR71442

11. trans-pentaprenyltranstransferase (PPTT), EC 2.5.1.90
   Isopentenyl diphosphate + all-trans-Pentaprenyl diphosphate → all-trans-Hexaprenyl diphosphate + Diphosphate  (cytosol)
   Genes: ERR1022338.contigs.RAST.CDS.2229
   MetaNetX MNXR74519

12. trans-hexaprenyltranstransferase (HEXTT), EC 2.5.1.30
   all-trans-Hexaprenyl diphosphate + Isopentenyl diphosphate → all-trans-Heptaprenyl diphosphate + Diphosphate  (cytosol)
   Genes: ERR1022338.contigs.RAST.CDS.2229 and unknown gene
   MetaNetX MNXR69238

13. all-trans-Heptaprenyltransferase (HETT), EC 2.5.1.90
   all-trans-Heptaprenyl diphosphate + Isopentenyl diphosphate → all-trans-Octaprenyl diphosphate + Diphosphate  (cytosol)
   MetaNetX MNXR74518

14. isopentenyl-diphosphateNAD(P)+ oxidoreductase (IPDPS2), EC 1.17.1.2
   1-hydroxy-2-methyl-2-(E)-butenyl 4-diphosphate + H+ + NADPH → H2O + Isopentenyl diphosphate + NADP+  (cytosol)
   Genes: ERR1022338.contigs.RAST.CDS.1146 or ERR1022338.contigs.RAST.CDS.1147
   MetaNetX MNXR57060